Purine synthesis in Streptococcus dysgalactiae subsp equisimilis AC 2713
Subsystem of AGORA2 Streptococcus dysgalactiae subsp equisimilis AC 2713, a genome-scale metabolic model of Streptococcus dysgalactiae subsp equisimilis AC 2713, version 2.01. It holds 11 reactions and 11 genes.

1. adenylsuccinate lyase (ADSL1r), EC 4.3.2.2
   N6-(1,2-Dicarboxyethyl)-AMP <=> AMP + Fumarate  (cytosol)
   Genes: (WP_003056595.1 or SDSE_RS10925) or (WP_003056595.1 or SDSE_RS10925)

2. adenylosuccinate lyase (ADSL2r), EC 4.3.2.2
   (S)-2-[5-Amino-1-(5-phospho-D-ribosyl)imidazole-4-carboxamido]succinate <=> 5-Amino-1-(5-Phospho-D-ribosyl)imidazole-4-carboxamide + Fumarate  (cytosol)
   Genes: (WP_003056595.1 or SDSE_RS10925) or (SDSE_RS10925 or WP_003056595.1)

3. Phosphoribosylaminoimidazolecarboxamide Formyltransferase (AICART), EC 2.1.2.3
   10-Formyltetrahydrofolate + 5-Amino-1-(5-Phospho-D-ribosyl)imidazole-4-carboxamide <=> 5-Formamido-1-(5-phospho-D-ribosyl)imidazole-4-carboxamide + 5,6,7,8-Tetrahydrofolate  (cytosol)
   Genes: 759913.3.31_12.peg

4. IMP Cyclohydrolase (IMPC), EC 2.1.2.3, 3.5.4.10
   H2O + IMP <=> 5-Formamido-1-(5-phospho-D-ribosyl)imidazole-4-carboxamide  (cytosol)
   Genes: 759913.3.31_12.peg

5. Glutamine Phosphoribosyldiphosphate Amidotransferase (GLUPRT), EC 2.4.2.14
   L-glutamine + H2O + 5-Phospho-alpha-D-ribose 1-diphosphate => L-glutamate + Diphosphate + 5-Phospho-beta-D-ribosylamine  (cytosol)
   Genes: 759913.3.28.peg

6. phosphoribosylglycinamide synthetase (PRAGS), EC 6.3.4.13
   ATP + Glycine + 5-Phospho-beta-D-ribosylamine => ADP + N1-(5-Phospho-D-ribosyl)glycinamide + H+ + phosphate  (cytosol)
   Genes: 759913.3.33.peg

7. phosphoribosylglycinamide formyltransferase, irreversible (GARFTi), EC 2.1.2.2
   10-Formyltetrahydrofolate + N1-(5-Phospho-D-ribosyl)glycinamide => N2-Formyl-N1-(5-phospho-D-ribosyl)glycinamide + H+ + 5,6,7,8-Tetrahydrofolate  (cytosol)
   Genes: 759913.3.30_3.peg

8. Phosphoribosylformylglycinamidine Synthase (PRFGS), EC 6.3.5.3
   ATP + N2-Formyl-N1-(5-phospho-D-ribosyl)glycinamide + L-glutamine + H2O => ADP + 2-(Formamido)-N1-(5-phospho-D-ribosyl)acetamidine + L-glutamate + H+ + phosphate  (cytosol)
   Genes: 759913.3.27_5_6.peg or 759913.3.27_5_6.peg

9. phosphoribosylaminoimidazole synthase (PRAIS), EC 6.3.3.1
   ATP + 2-(Formamido)-N1-(5-phospho-D-ribosyl)acetamidine => ADP + 5-amino-1-(5-phospho-D-ribosyl)imidazole + 2 H+ + phosphate  (cytosol)
   Genes: 759913.3.29_8.peg

10. Phosphoribosylaminoimidazole carboxylase (AIRC4), EC 4.1.1.21
   5-amino-1-(5-phospho-D-ribosyl)imidazole + ATP + Bicarbonate => 5-amino-1-(5-phospho-D-ribosyl)imidazole-4-carboxylate + ADP + H+ + phosphate  (cytosol)
   Genes: 759913.3.34_22.peg or 759913.3.35_9.peg

11. phosphoribosylaminoimidazolesuccinocarboxamide synthase (PRASCSi), EC 6.3.2.6
   5-amino-1-(5-phospho-D-ribosyl)imidazole-4-carboxylate + L-aspartate + ATP => (S)-2-[5-Amino-1-(5-phospho-D-ribosyl)imidazole-4-carboxamido]succinate + ADP + H+ + phosphate  (cytosol)
   Genes: 759913.3.26_10.peg